superpathway of fermentation (Chlamydomonas reinhardtii) in Streptococcus gordonii str. Challis substr. CH1
Subsystem of Generated by homology with MetaCyc database (JunGeng/Microbiota-D3), a genome-scale metabolic model of Streptococcus gordonii str. Challis substr. CH1. It holds 5 reactions and 5 genes.

- ethanol + NAD+ <-> acetaldehyde + NADH + H+ in the system. alcohol dehydrogenase;ethanol dehydrogenase;NAD-dependent alcohol dehydrogenase;ethanol:NAD+ oxidoreductase (EC 1.1.1.1), encoded by WP_008808560.1 or WP_011999661.1.
- acetaldehyde + coenzyme A + NAD+ <-> acetyl-CoA + NADH + H+ in the system. acetaldehyde dehydrogenase (acylating);acetaldehyde dehydrogenase (acetylating);acylating aldehyde dehydrogenase (EC 1.2.1.10), encoded by WP_011999661.1.
- acetyl-CoA + formate <-> coenzyme A + pyruvate in the system. pyruvate formate-lyase;pyruvate formate lyase (EC 2.3.1.54), encoded by WP_011999778.1.
- acetyl-CoA + phosphate <-> acetyl phosphate + coenzyme A in the system. phosphate acetyltransferase;phosphotransacetylase (EC 2.3.1.8), encoded by WP_012000620.1.
- acetate + ATP <-> acetyl phosphate + ADP in the system. acetate kinase (EC 2.7.2.1), encoded by WP_012130934.1.